Generic genome-scale metabolic model of Homo sapiens (QuantitativeBiology/ai-hackathon-humangem): Transport reactions (part 3 of 23)
Organism: Homo sapiens
4018 reactions and 538 genes.

283. transport of arginine and histidine (cytosol to mitochondria) (MAR06309)
   arginine [mitochondria] + H+ [cytosol] + histidine [cytosol] -> arginine [cytosol] + H+ [mitochondria] + histidine [mitochondria]
   Genes: SLC25A2
   Evidence: PMID 14598172

284. transport of arginine and histidine (cytosol to mitochondria) (MAR06310)
   arginine [cytosol] + H+ [inner mitochondria] + histidine [mitochondria] -> arginine [mitochondria] + H+ [mitochondria] + histidine [cytosol]
   Genes: SLC25A2
   Evidence: PMID 14598172

285. transport of arginine and citrulline (cytosol to mitochondria) (MAR06311)
   arginine [mitochondria] + citrulline [cytosol] + H+ [cytosol] -> arginine [cytosol] + citrulline [mitochondria] + H+ [mitochondria]
   Genes: SLC25A2
   Evidence: PMID 14598172

286. transport of arginine and citrulline (cytosol to mitochondria) (MAR06312)
   arginine [cytosol] + citrulline [mitochondria] + H+ [inner mitochondria] -> arginine [mitochondria] + citrulline [cytosol] + H+ [mitochondria]
   Genes: SLC25A2
   Evidence: PMID 14598172

287. Citrulline Mitochondrial Transport via Proton Antiport (MAR00124), EC 3.2.1.14
   citrulline [mitochondria] <-> citrulline [cytosol]
   Genes: SLC25A15 or SLC25A2
   Evidence: PMID 14598172

288. Amino Acid-Polyamine-Organocation (Apc) Tcdb:2.A.3.8.15 (MAR02226)
   citrulline [cytosol] + ornithine [extracellular] <-> citrulline [extracellular] + ornithine [cytosol]
   Genes: SLC7A9
   Evidence: PMID 14770309, 14770310

289. transport of citrulline (cytosol to extracellular) (MAR04849)
   citrulline [cytosol] <-> citrulline [extracellular]
   Genes: SLC7A2
   Evidence: PMID 14770310, 11004451, 15465786, 16082501, 17466261, 7718542, 10049700, 10072483, 10391915, 10574970, 11311135, 11389679, 11557028, 11564694, 11742812, 11827462, 12117417, 12824232, 14574404, 7690540, 9751058, 9759917, 12883891, 16288981, 1904693, 4424190, 6432599, 9868191

290. transport of citrulline and ornithine (cytosol to extracellular) (MAR04995)
   citrulline [extracellular] + H+ [extracellular] + ornithine [cytosol] -> citrulline [cytosol] + H+ [cytosol] + ornithine [extracellular]
   Evidence: PMID 14770309, 14770310

291. Mitochondrial Carrier (Mc) Tcdb:2.A.29.19.1 (MAR02271)
   citrulline [cytosol] + ornithine [mitochondria] -> citrulline [mitochondria] + ornithine [cytosol]
   Genes: SLC25A2
   Evidence: PMID 14770309, 14770310

292. transport of citrulline and lysine (cytosol to mitochondria) (MAR06306)
   citrulline [mitochondria] + H+ [inner mitochondria] + lysine [cytosol] -> citrulline [cytosol] + H+ [mitochondria] + lysine [mitochondria]
   Genes: SLC25A2
   Evidence: PMID 14598172

293. transport of citrulline and lysine (cytosol to extracellular) (MAR05581)
   citrulline [cytosol] + lysine [extracellular] <-> citrulline [extracellular] + lysine [cytosol]
   Genes: SLC7A6 or SLC7A5
   Evidence: PMID 14770309, 14770310

294. transport of citrulline and histidine (cytosol to extracellular) (MAR05586)
   citrulline [cytosol] + histidine [extracellular] <-> citrulline [extracellular] + histidine [cytosol]
   Genes: SLC7A6 or SLC7A5
   Evidence: PMID 14770309, 14770310

295. transport of citrulline and glycine (cytosol to extracellular) (MAR05971)
   citrulline [extracellular] + glycine [cytosol] -> citrulline [cytosol] + glycine [extracellular]
   Genes: SLC7A9 and SLC7A6 and SLC3A1
   Evidence: PMID 14770309, 14770310

296. transport of alanine and citrulline (cytosol to extracellular) (MAR05836)
   alanine [extracellular] + citrulline [cytosol] + Na+ [extracellular] -> alanine [cytosol] + citrulline [extracellular] + Na+ [cytosol]
   Genes: SLC7A6
   Evidence: PMID 14770309, 14770310

297. transport of citrulline and glutamine (cytosol to extracellular) (MAR05973)
   citrulline [extracellular] + glutamine [cytosol] -> citrulline [cytosol] + glutamine [extracellular]
   Genes: SLC7A9 and SLC7A6 and SLC3A1
   Evidence: PMID 14770309, 14770310

298. transport of citrulline and glutamine (cytosol to extracellular) (MAR05841)
   citrulline [cytosol] + glutamine [extracellular] + Na+ [extracellular] -> citrulline [extracellular] + glutamine [cytosol] + Na+ [cytosol]
   Genes: SLC7A6
   Evidence: PMID 14770309, 14770310

299. transport of citrulline and serine (cytosol to extracellular) (MAR05974)
   citrulline [extracellular] + serine [cytosol] -> citrulline [cytosol] + serine [extracellular]
   Genes: SLC7A9 and SLC7A6 and SLC3A1
   Evidence: PMID 14770309, 14770310

300. transport of citrulline and serine (cytosol to extracellular) (MAR05846)
   citrulline [cytosol] + Na+ [extracellular] + serine [extracellular] -> citrulline [extracellular] + Na+ [cytosol] + serine [cytosol]
   Genes: SLC7A6
   Evidence: PMID 14770309, 14770310

301. transport of citrulline and methionine (cytosol to extracellular) (MAR05975)
   citrulline [extracellular] + methionine [cytosol] -> citrulline [cytosol] + methionine [extracellular]
   Genes: SLC7A9 and SLC7A6 and SLC3A1
   Evidence: PMID 14770309, 14770310

302. transport of citrulline and methionine (cytosol to extracellular) (MAR05851)
   citrulline [cytosol] + methionine [extracellular] + Na+ [extracellular] -> citrulline [extracellular] + methionine [cytosol] + Na+ [cytosol]
   Genes: SLC7A6
   Evidence: PMID 14770309, 14770310

303. transport of citrulline and tryptophan (cytosol to extracellular) (MAR05976)
   citrulline [extracellular] + tryptophan [cytosol] -> citrulline [cytosol] + tryptophan [extracellular]
   Genes: SLC7A9 and SLC7A6 and SLC3A1
   Evidence: PMID 14770309, 14770310

304. transport of citrulline and phenylalanine (cytosol to extracellular) (MAR05861)
   citrulline [cytosol] + Na+ [extracellular] + phenylalanine [extracellular] -> citrulline [extracellular] + Na+ [cytosol] + phenylalanine [cytosol]
   Genes: SLC7A6
   Evidence: PMID 14770309, 14770310

305. transport of citrulline and phenylalanine (cytosol to extracellular) (MAR05977)
   citrulline [extracellular] + phenylalanine [cytosol] -> citrulline [cytosol] + phenylalanine [extracellular]
   Genes: SLC7A9 and SLC7A6 and SLC3A1
   Evidence: PMID 14770309, 14770310

306. transport of citrulline and tyrosine (cytosol to extracellular) (MAR05866)
   citrulline [cytosol] + Na+ [extracellular] + tyrosine [extracellular] -> citrulline [extracellular] + Na+ [cytosol] + tyrosine [cytosol]
   Genes: SLC7A6
   Evidence: PMID 14770309, 14770310

307. transport of citrulline and tyrosine (cytosol to extracellular) (MAR05978)
   citrulline [extracellular] + tyrosine [cytosol] -> citrulline [cytosol] + tyrosine [extracellular]
   Genes: SLC7A9 and SLC7A6 and SLC3A1
   Evidence: PMID 14770309, 14770310

308. transport of citrulline and cysteine (cytosol to extracellular) (MAR05871)
   citrulline [cytosol] + cysteine [extracellular] + Na+ [extracellular] -> citrulline [extracellular] + cysteine [cytosol] + Na+ [cytosol]
   Genes: SLC7A6
   Evidence: PMID 14770309, 14770310

309. transport of citrulline and cysteine (cytosol to extracellular) (MAR05979)
   citrulline [extracellular] + cysteine [cytosol] -> citrulline [cytosol] + cysteine [extracellular]
   Genes: SLC7A9 and SLC7A6 and SLC3A1
   Evidence: PMID 14770309, 14770310

310. transport of citrulline and leucine (cytosol to extracellular) (MAR05876)
   citrulline [cytosol] + leucine [extracellular] + Na+ [extracellular] -> citrulline [extracellular] + leucine [cytosol] + Na+ [cytosol]
   Evidence: PMID 14770309, 14770310

311. transport of citrulline and leucine (cytosol to extracellular) (MAR05980)
   citrulline [extracellular] + leucine [cytosol] -> citrulline [cytosol] + leucine [extracellular]
   Genes: SLC7A9 and SLC7A6 and SLC3A1
   Evidence: PMID 14770309, 14770310

312. transport of citrulline and proline (cytosol to extracellular) (MAR05881)
   citrulline [cytosol] + Na+ [extracellular] + proline [extracellular] -> citrulline [extracellular] + Na+ [cytosol] + proline [cytosol]
   Genes: SLC7A6
   Evidence: PMID 14770309, 14770310

313. transport of citrulline and proline (cytosol to extracellular) (MAR05981)
   citrulline [extracellular] + proline [cytosol] -> citrulline [cytosol] + proline [extracellular]
   Genes: SLC7A9 and SLC7A6 and SLC3A1
   Evidence: PMID 14770309, 14770310

314. transport of citrulline and threonine (cytosol to extracellular) (MAR05896)
   citrulline [cytosol] + Na+ [extracellular] + threonine [extracellular] -> citrulline [extracellular] + Na+ [cytosol] + threonine [cytosol]
   Genes: SLC7A6
   Evidence: PMID 14770309, 14770310

315. transport of asparagine and citrulline (cytosol to extracellular) (MAR05982)
   asparagine [cytosol] + citrulline [extracellular] -> asparagine [extracellular] + citrulline [cytosol]
   Genes: SLC7A9 and SLC7A6 and SLC3A1
   Evidence: PMID 14770309, 14770310

316. transport of asparagine (cytosol to extracellular) (MAR05088)
   asparagine [extracellular] -> asparagine [cytosol]
   Genes: (SLC7A8 and SLC3A2) or SLC7A5 or SLC36A1 or SLC43A1 or SLC7A7
   Evidence: PMID 12930836, 16288981, 911815, 10049700, 10574970, 11389679, 11557028, 11564694, 12824232, 14574404

317. transport of asparagine (cytosol to mitochondria) (MAR05096)
   asparagine [cytosol] -> asparagine [mitochondria]
   Evidence: PMID 11452978

318. transport of asparagine and glycine (cytosol to extracellular) (MAR05468)
   asparagine [cytosol] + glycine [extracellular] <-> asparagine [extracellular] + glycine [cytosol]
   Evidence: PMID 14770309, 14770310

319. transport of asparagine (cytosol to extracellular) (MAR05311)
   asparagine [extracellular] + Na+ [extracellular] -> asparagine [cytosol] + Na+ [cytosol]
   Genes: SLC6A15 or SLC38A1 or SLC38A2 or SLC38A4
   Evidence: PMID 12845534, 10823827, 11452978, 15632147

320. transport of asparagine and glutamine (cytosol to extracellular) (MAR05495)
   asparagine [cytosol] + glutamine [extracellular] <-> asparagine [extracellular] + glutamine [cytosol]
   Genes: SLC7A5
   Evidence: PMID 14770309, 14770310

321. transport of asparagine (cytosol to extracellular) (MAR05313)
   asparagine [extracellular] + H+ [cytosol] + 2 Na+ [extracellular] -> asparagine [cytosol] + H+ [extracellular] + 2 Na+ [cytosol]
   Genes: SLC38A5 or SLC38A3

322. transport of asparagine and serine (cytosol to extracellular) (MAR05507)
   asparagine [cytosol] + serine [extracellular] <-> asparagine [extracellular] + serine [cytosol]
   Genes: SLC7A5
   Evidence: PMID 14770309, 14770310

323. transport of asparagine and methionine (cytosol to extracellular) (MAR05518)
   asparagine [cytosol] + methionine [extracellular] <-> asparagine [extracellular] + methionine [cytosol]
   Genes: SLC7A5
   Evidence: PMID 14770309, 14770310

324. transport of asparagine and tryptophan (cytosol to extracellular) (MAR05528)
   asparagine [cytosol] + tryptophan [extracellular] <-> asparagine [extracellular] + tryptophan [cytosol]
   Genes: SLC7A5
   Evidence: PMID 14770309, 14770310

325. transport of asparagine and phenylalanine (cytosol to extracellular) (MAR05537)
   asparagine [cytosol] + phenylalanine [extracellular] <-> asparagine [extracellular] + phenylalanine [cytosol]
   Genes: SLC7A5
   Evidence: PMID 14770309, 14770310

326. transport of asparagine and tyrosine (cytosol to extracellular) (MAR05545)
   asparagine [cytosol] + tyrosine [extracellular] <-> asparagine [extracellular] + tyrosine [cytosol]
   Genes: SLC7A5
   Evidence: PMID 14770309, 14770310

327. transport of asparagine and cysteine (cytosol to extracellular) (MAR05552)
   asparagine [cytosol] + cysteine [extracellular] <-> asparagine [extracellular] + cysteine [cytosol]
   Genes: SLC7A5
   Evidence: PMID 14770309, 14770310

328. transport of asparagine and leucine (cytosol to extracellular) (MAR05558)
   asparagine [cytosol] + leucine [extracellular] <-> asparagine [extracellular] + leucine [cytosol]
   Genes: SLC7A5
   Evidence: PMID 14770309, 14770310

329. transport of asparagine and proline (cytosol to extracellular) (MAR05563)
   asparagine [cytosol] + proline [extracellular] <-> asparagine [extracellular] + proline [cytosol]
   Genes: SLC7A5
   Evidence: PMID 14770309, 14770310

330. transport of asparagine and valine (cytosol to extracellular) (MAR05568)
   asparagine [cytosol] + valine [extracellular] <-> asparagine [extracellular] + valine [cytosol]
   Genes: SLC7A5
   Evidence: PMID 14770309, 14770310

331. transport of asparagine and threonine (cytosol to extracellular) (MAR05569)
   asparagine [cytosol] + threonine [extracellular] <-> asparagine [extracellular] + threonine [cytosol]
   Genes: SLC7A5
   Evidence: PMID 14770309, 14770310

332. transport of asparagine and homoserine (cytosol to extracellular) (MAR05570)
   asparagine [cytosol] + homoserine [extracellular] <-> asparagine [extracellular] + homoserine [cytosol]
   Genes: SLC7A5
   Evidence: PMID 14770309, 14770310

333. transport of asparagine and isoleucine (cytosol to extracellular) (MAR05571)
   asparagine [cytosol] + isoleucine [extracellular] <-> asparagine [extracellular] + isoleucine [cytosol]
   Genes: SLC7A5
   Evidence: PMID 14770309, 14770310

334. transport of asparagine and glycine (cytosol to extracellular) (MAR05752)
   asparagine [extracellular] + glycine [cytosol] + Na+ [extracellular] -> asparagine [cytosol] + glycine [extracellular] + Na+ [cytosol]
   Genes: SLC7A6
   Evidence: PMID 14770309, 14770310

335. transport of asparagine and glycine (cytosol to extracellular) (MAR05597)
   asparagine [cytosol] + glycine [extracellular] + Na+ [extracellular] -> asparagine [extracellular] + glycine [cytosol] + Na+ [cytosol]
   Evidence: PMID 14770309, 14770310

336. transport of asparagine and glutamine (cytosol to extracellular) (MAR05754)
   asparagine [extracellular] + glutamine [cytosol] + Na+ [extracellular] -> asparagine [cytosol] + glutamine [extracellular] + Na+ [cytosol]
   Genes: SLC1A5
   Evidence: PMID 14770309, 14770310

337. transport of asparagine and glutamine (cytosol to extracellular) (MAR05627)
   asparagine [cytosol] + glutamine [extracellular] + Na+ [extracellular] -> asparagine [extracellular] + glutamine [cytosol] + Na+ [cytosol]
   Genes: SLC1A5
   Evidence: PMID 14770309, 14770310

338. transport of asparagine and serine (cytosol to extracellular) (MAR05755)
   asparagine [extracellular] + Na+ [extracellular] + serine [cytosol] -> asparagine [cytosol] + Na+ [cytosol] + serine [extracellular]
   Genes: SLC7A6 or SLC1A5
   Evidence: PMID 14770309, 14770310

339. transport of asparagine and serine (cytosol to extracellular) (MAR05642)
   asparagine [cytosol] + Na+ [extracellular] + serine [extracellular] -> asparagine [extracellular] + Na+ [cytosol] + serine [cytosol]
   Genes: SLC1A5
   Evidence: PMID 14770309, 14770310

340. transport of asparagine and cysteine (cytosol to extracellular) (MAR05760)
   asparagine [extracellular] + cysteine [cytosol] + Na+ [extracellular] -> asparagine [cytosol] + cysteine [extracellular] + Na+ [cytosol]
   Genes: SLC1A5
   Evidence: PMID 14770309, 14770310

341. transport of asparagine and methionine (cytosol to extracellular) (MAR05657)
   asparagine [cytosol] + methionine [extracellular] + Na+ [extracellular] -> asparagine [extracellular] + methionine [cytosol] + Na+ [cytosol]
   Genes: SLC7A6 or SLC7A5
   Evidence: PMID 14770309, 14770310

342. transport of asparagine and proline (cytosol to extracellular) (MAR05762)
   asparagine [extracellular] + Na+ [extracellular] + proline [cytosol] -> asparagine [cytosol] + Na+ [cytosol] + proline [extracellular]
   Evidence: PMID 14770309, 14770310

343. transport of asparagine and tryptophan (cytosol to extracellular) (MAR05672)
   asparagine [cytosol] + Na+ [extracellular] + tryptophan [extracellular] -> asparagine [extracellular] + Na+ [cytosol] + tryptophan [cytosol]
   Genes: SLC7A5
   Evidence: PMID 14770309, 14770310

344. transport of asparagine and valine (cytosol to extracellular) (MAR05763)
   asparagine [extracellular] + Na+ [extracellular] + valine [cytosol] -> asparagine [cytosol] + Na+ [cytosol] + valine [extracellular]
   Evidence: PMID 14770309, 14770310

345. transport of asparagine and phenylalanine (cytosol to extracellular) (MAR05687)
   asparagine [cytosol] + Na+ [extracellular] + phenylalanine [extracellular] -> asparagine [extracellular] + Na+ [cytosol] + phenylalanine [cytosol]
   Genes: SLC7A6
   Evidence: PMID 14770309, 14770310

346. transport of asparagine and threonine (cytosol to extracellular) (MAR05764)
   asparagine [extracellular] + Na+ [extracellular] + threonine [cytosol] -> asparagine [cytosol] + Na+ [cytosol] + threonine [extracellular]
   Genes: SLC7A6 or SLC1A5
   Evidence: PMID 14770309, 14770310

347. transport of asparagine and tyrosine (cytosol to extracellular) (MAR05702)
   asparagine [cytosol] + Na+ [extracellular] + tyrosine [extracellular] -> asparagine [extracellular] + Na+ [cytosol] + tyrosine [cytosol]
   Genes: SLC7A6
   Evidence: PMID 14770309, 14770310

348. transport of asparagine and homoserine (cytosol to extracellular) (MAR05765)
   asparagine [extracellular] + homoserine [cytosol] + Na+ [extracellular] -> asparagine [cytosol] + homoserine [extracellular] + Na+ [cytosol]
   Evidence: PMID 14770309, 14770310

349. transport of asparagine and cysteine (cytosol to extracellular) (MAR05717)
   asparagine [cytosol] + cysteine [extracellular] + Na+ [extracellular] -> asparagine [extracellular] + cysteine [cytosol] + Na+ [cytosol]
   Genes: SLC1A5 or SLC1A4
   Evidence: PMID 14770309, 14770310

350. transport of asparagine and isoleucine (cytosol to extracellular) (MAR05766)
   asparagine [extracellular] + isoleucine [cytosol] + Na+ [extracellular] -> asparagine [cytosol] + isoleucine [extracellular] + Na+ [cytosol]
   Evidence: PMID 14770309, 14770310

351. transport of asparagine and leucine (cytosol to extracellular) (MAR05732)
   asparagine [cytosol] + leucine [extracellular] + Na+ [extracellular] -> asparagine [extracellular] + leucine [cytosol] + Na+ [cytosol]
   Genes: SLC7A6
   Evidence: PMID 14770309, 14770310

352. transport of asparagine and lysine (cytosol to extracellular) (MAR05882)
   asparagine [extracellular] + lysine [cytosol] + Na+ [extracellular] -> asparagine [cytosol] + lysine [extracellular] + Na+ [cytosol]
   Genes: SLC7A6
   Evidence: PMID 14770309, 14770310

353. transport of asparagine and proline (cytosol to extracellular) (MAR05747)
   asparagine [cytosol] + Na+ [extracellular] + proline [extracellular] -> asparagine [extracellular] + Na+ [cytosol] + proline [cytosol]
   Evidence: PMID 14770309, 14770310

354. transport of asparagine and ornithine (cytosol to extracellular) (MAR05884)
   asparagine [extracellular] + Na+ [extracellular] + ornithine [cytosol] -> asparagine [cytosol] + Na+ [cytosol] + ornithine [extracellular]
   Genes: SLC7A6
   Evidence: PMID 14770309, 14770310

355. transport of asparagine and valine (cytosol to extracellular) (MAR05778)
   asparagine [cytosol] + Na+ [extracellular] + valine [extracellular] -> asparagine [extracellular] + Na+ [cytosol] + valine [cytosol]
   Evidence: PMID 14770309, 14770310

356. transport of asparagine and histidine (cytosol to extracellular) (MAR05885)
   asparagine [extracellular] + histidine [cytosol] + Na+ [extracellular] -> asparagine [cytosol] + histidine [extracellular] + Na+ [cytosol]
   Genes: SLC7A6
   Evidence: PMID 14770309, 14770310

357. transport of asparagine and threonine (cytosol to extracellular) (MAR05793)
   asparagine [cytosol] + Na+ [extracellular] + threonine [extracellular] -> asparagine [extracellular] + Na+ [cytosol] + threonine [cytosol]
   Genes: SLC1A5
   Evidence: PMID 14770309, 14770310

358. transport of asparagine (cytosol to extracellular) (MAR06382)
   asparagine [extracellular] + H+ [cytosol] + Na+ [extracellular] -> asparagine [cytosol] + H+ [extracellular] + Na+ [cytosol]
   Genes: SLC38A5 or SLC38A1 or SLC38A2 or SLC38A4
   Evidence: PMID 12845534

359. transport of asparagine and homoserine (cytosol to extracellular) (MAR05808)
   asparagine [cytosol] + homoserine [extracellular] + Na+ [extracellular] -> asparagine [extracellular] + homoserine [cytosol] + Na+ [cytosol]
   Evidence: PMID 14770309, 14770310

360. Transport of L-Asparagine by Atb0 Transporter (MAR06865)
   asparagine [extracellular] + chloride [extracellular] + 2 Na+ [extracellular] -> asparagine [cytosol] + chloride [cytosol] + 2 Na+ [cytosol]
   Genes: SLC6A14
   Evidence: PMID 18195088

361. transport of asparagine and isoleucine (cytosol to extracellular) (MAR05823)
   asparagine [cytosol] + isoleucine [extracellular] + Na+ [extracellular] -> asparagine [extracellular] + isoleucine [cytosol] + Na+ [cytosol]
   Genes: SLC7A6
   Evidence: PMID 14770309, 14770310

362. Asparagine Transport by B0At3 (MAR09872)
   asparagine [extracellular] + chloride [extracellular] + Na+ [extracellular] -> asparagine [cytosol] + chloride [cytosol] + Na+ [cytosol]
   Genes: CLTRN and SLC6A18

363. transport of asparagine and lysine (cytosol to extracellular) (MAR05918)
   asparagine [cytosol] + lysine [extracellular] -> asparagine [extracellular] + lysine [cytosol]
   Genes: SLC7A9 and SLC7A6 and SLC3A1
   Evidence: PMID 14770309, 14770310

364. transport of lysine and ornithine (cytosol to extracellular) (MAR05579)
   lysine [cytosol] + ornithine [extracellular] <-> lysine [extracellular] + ornithine [cytosol]
   Genes: SLC7A6 or SLC7A5
   Evidence: PMID 14770309, 14770310

365. transport of lysine (cytosol to extracellular) (MAR05071)
   lysine [extracellular] -> lysine [cytosol]
   Genes: SLC7A2 or SLC7A1 or SLC7A3
   Evidence: PMID 17466261, 7718542, 10049700, 10072483, 10391915, 10574970, 11004451, 11311135, 11389679, 11557028, 11564694, 11742812, 11827462, 12117417, 12824232, 14574404, 14770310, 7690540, 9751058, 9759917, 12883891, 16288981, 1904693, 4424190, 6432599, 9868191, 15465786, 16082501

366. transport of glycine and lysine (cytosol to extracellular) (MAR05827)
   glycine [extracellular] + lysine [cytosol] + Na+ [extracellular] -> glycine [cytosol] + lysine [extracellular] + Na+ [cytosol]
   Genes: SLC7A6
   Evidence: PMID 14770309, 14770310

367. transport of glutamine and glycine (cytosol to extracellular) (MAR05459)
   glutamine [cytosol] + glycine [extracellular] <-> glutamine [extracellular] + glycine [cytosol]
   Genes: SLC7A5
   Evidence: PMID 14770309, 14770310

368. transport of glutamine (cytosol to extracellular) (MAR05078)
   glutamine [cytosol] <-> glutamine [extracellular]
   Genes: (SLC7A8 and SLC3A2) or SLC7A5 or SLC36A1 or SLC43A1 or SLC7A7
   Evidence: PMID 12930836, 16288981, 911815, 10049700, 10574970, 11389679, 11557028, 11564694, 12824232, 14574404

369. transport of glutamine (cytosol to extracellular) (MAR05308)
   glutamine [extracellular] + Na+ [extracellular] -> glutamine [cytosol] + Na+ [cytosol]
   Genes: SLC6A15 or SLC1A5 or SLC38A1 or SLC38A2 or SLC38A4 or SLC6A19
   Evidence: PMID 12845534, 10823827, 11452978, 15632147

370. L-Glutamine Transport via Electroneutral Transporter (MAR01381)
   glutamine [cytosol] -> glutamine [mitochondria]

371. transport of glutamine (cytosol to mitochondria) (MAR05102)
   glutamine [mitochondria] + H+ [inner mitochondria] -> glutamine [cytosol] + H+ [mitochondria]

372. transport of glutamine (cytosol to mitochondria) (MAR05101)
   glutamine [cytosol] + H+ [inner mitochondria] -> glutamine [mitochondria] + H+ [mitochondria]
   Evidence: PMID 11004451, 2015813

373. transport of glutamine and serine (cytosol to extracellular) (MAR05487)
   glutamine [cytosol] + serine [extracellular] <-> glutamine [extracellular] + serine [cytosol]
   Genes: SLC7A5 or SLC7A10 or SLC3A2
   Evidence: PMID 14770309, 14770310

374. transport of glutamine and methionine (cytosol to extracellular) (MAR05488)
   glutamine [cytosol] + methionine [extracellular] <-> glutamine [extracellular] + methionine [cytosol]
   Genes: SLC7A5
   Evidence: PMID 14770309, 14770310

375. transport of glutamine and tryptophan (cytosol to extracellular) (MAR05489)
   glutamine [cytosol] + tryptophan [extracellular] <-> glutamine [extracellular] + tryptophan [cytosol]
   Genes: SLC7A5
   Evidence: PMID 14770309, 14770310

376. transport of glutamine and phenylalanine (cytosol to extracellular) (MAR05490)
   glutamine [cytosol] + phenylalanine [extracellular] <-> glutamine [extracellular] + phenylalanine [cytosol]
   Genes: SLC7A5
   Evidence: PMID 14770309, 14770310

377. transport of glutamine and tyrosine (cytosol to extracellular) (MAR05491)
   glutamine [cytosol] + tyrosine [extracellular] <-> glutamine [extracellular] + tyrosine [cytosol]
   Genes: SLC7A5
   Evidence: PMID 14770309, 14770310

378. transport of cysteine and glutamine (cytosol to extracellular) (MAR05492)
   cysteine [cytosol] + glutamine [extracellular] <-> cysteine [extracellular] + glutamine [cytosol]
   Genes: (SLC7A10 and SLC3A2) or (SLC7A5 and SLC3A2)
   Evidence: PMID 14770309, 14770310

379. transport of cysteine (cytosol to extracellular) (MAR05084)
   cysteine [extracellular] -> cysteine [cytosol]
   Genes: (SLC7A8 and SLC3A2) or SLC7A5 or SLC7A10 or SLC43A1 or SLC7A7 or SLC7A3
   Evidence: PMID 12930836, 16288981, 911815, 10049700, 10574970, 11389679, 11557028, 11564694, 12824232, 14574404

380. transport of cysteine (cytosol to mitochondria) (MAR05121)
   cysteine [cytosol] -> cysteine [mitochondria]
   Evidence: PMID 911815, 12930836, 16288981

381. transport of cysteine and glycine (cytosol to extracellular) (MAR05465)
   cysteine [cytosol] + glycine [extracellular] <-> cysteine [extracellular] + glycine [cytosol]
   Genes: (SLC7A8 and SLC3A2) or SLC7A5
   Evidence: PMID 14770309, 14770310

382. transport of cysteine and serine (cytosol to extracellular) (MAR05504)
   cysteine [cytosol] + serine [extracellular] <-> cysteine [extracellular] + serine [cytosol]
   Genes: SLC7A5
   Evidence: PMID 14770309, 14770310

383. transport of cysteine and methionine (cytosol to extracellular) (MAR05515)
   cysteine [cytosol] + methionine [extracellular] <-> cysteine [extracellular] + methionine [cytosol]
   Genes: SLC7A5
   Evidence: PMID 14770309, 14770310

384. transport of cysteine and tryptophan (cytosol to extracellular) (MAR05525)
   cysteine [cytosol] + tryptophan [extracellular] <-> cysteine [extracellular] + tryptophan [cytosol]
   Genes: SLC7A5
   Evidence: PMID 14770309, 14770310

385. transport of cysteine and phenylalanine (cytosol to extracellular) (MAR05534)
   cysteine [cytosol] + phenylalanine [extracellular] <-> cysteine [extracellular] + phenylalanine [cytosol]
   Genes: SLC7A5
   Evidence: PMID 14770309, 14770310

386. transport of cysteine and tyrosine (cytosol to extracellular) (MAR05542)
   cysteine [cytosol] + tyrosine [extracellular] <-> cysteine [extracellular] + tyrosine [cytosol]
   Genes: SLC7A5
   Evidence: PMID 14770309, 14770310

387. transport of cysteine and leucine (cytosol to extracellular) (MAR05550)
   cysteine [extracellular] + leucine [cytosol] -> cysteine [cytosol] + leucine [extracellular]
   Genes: SLC7A9 and SLC3A1
   Evidence: PMID 14770309, 14770310

388. transport of cysteine and proline (cytosol to extracellular) (MAR05551)
   cysteine [cytosol] + proline [extracellular] <-> cysteine [extracellular] + proline [cytosol]
   Genes: SLC7A5
   Evidence: PMID 14770309, 14770310

389. transport of cysteine and valine (cytosol to extracellular) (MAR05553)
   cysteine [cytosol] + valine [extracellular] <-> cysteine [extracellular] + valine [cytosol]
   Genes: SLC7A5
   Evidence: PMID 14770309, 14770310

390. transport of cysteine and threonine (cytosol to extracellular) (MAR05554)
   cysteine [cytosol] + threonine [extracellular] <-> cysteine [extracellular] + threonine [cytosol]
   Genes: SLC7A5
   Evidence: PMID 14770309, 14770310

391. transport of cysteine and homoserine (cytosol to extracellular) (MAR05555)
   cysteine [cytosol] + homoserine [extracellular] <-> cysteine [extracellular] + homoserine [cytosol]
   Genes: SLC7A5
   Evidence: PMID 14770309, 14770310

392. transport of cysteine and isoleucine (cytosol to extracellular) (MAR05556)
   cysteine [cytosol] + isoleucine [extracellular] <-> cysteine [extracellular] + isoleucine [cytosol]
   Genes: SLC7A5
   Evidence: PMID 14770309, 14770310

393. transport of cysteine and glycine (cytosol to extracellular) (MAR05707)
   cysteine [extracellular] + glycine [cytosol] + Na+ [extracellular] -> cysteine [cytosol] + glycine [extracellular] + Na+ [cytosol]
   Genes: SLC7A6
   Evidence: PMID 14770309, 14770310

394. transport of cysteine and glycine (cytosol to extracellular) (MAR05594)
   cysteine [cytosol] + glycine [extracellular] + Na+ [extracellular] -> cysteine [extracellular] + glycine [cytosol] + Na+ [cytosol]
   Genes: SLC7A6 or SLC7A5
   Evidence: PMID 14770309, 14770310

395. transport of cysteine and glutamine (cytosol to extracellular) (MAR05709)
   cysteine [extracellular] + glutamine [cytosol] + Na+ [extracellular] -> cysteine [cytosol] + glutamine [extracellular] + Na+ [cytosol]
   Genes: SLC7A6 or SLC1A5 or SLC1A4
   Evidence: PMID 14770309, 14770310

396. transport of cysteine and glutamine (cytosol to extracellular) (MAR05624)
   cysteine [cytosol] + glutamine [extracellular] + Na+ [extracellular] -> cysteine [extracellular] + glutamine [cytosol] + Na+ [cytosol]
   Genes: SLC7A6 or SLC1A5
   Evidence: PMID 14770309, 14770310

397. transport of cysteine and serine (cytosol to extracellular) (MAR05710)
   cysteine [extracellular] + Na+ [extracellular] + serine [cytosol] -> cysteine [cytosol] + Na+ [cytosol] + serine [extracellular]
   Genes: SLC1A5 or SLC1A4
   Evidence: PMID 14770309, 14770310

398. transport of cysteine and serine (cytosol to extracellular) (MAR05639)
   cysteine [cytosol] + Na+ [extracellular] + serine [extracellular] -> cysteine [extracellular] + Na+ [cytosol] + serine [cytosol]
   Genes: SLC7A6 or SLC1A5 or SLC1A4
   Evidence: PMID 14770309, 14770310

399. transport of cysteine and methionine (cytosol to extracellular) (MAR05711)
   cysteine [extracellular] + methionine [cytosol] + Na+ [extracellular] -> cysteine [cytosol] + methionine [extracellular] + Na+ [cytosol]
   Genes: SLC7A6
   Evidence: PMID 14770309, 14770310

400. transport of cysteine and methionine (cytosol to extracellular) (MAR05654)
   cysteine [cytosol] + methionine [extracellular] + Na+ [extracellular] -> cysteine [extracellular] + methionine [cytosol] + Na+ [cytosol]
   Genes: SLC7A5
   Evidence: PMID 14770309, 14770310

401. transport of cysteine and tryptophan (cytosol to extracellular) (MAR05712)
   cysteine [extracellular] + Na+ [extracellular] + tryptophan [cytosol] -> cysteine [cytosol] + Na+ [cytosol] + tryptophan [extracellular]
   Genes: SLC7A6
   Evidence: PMID 14770309, 14770310

402. transport of cysteine and tryptophan (cytosol to extracellular) (MAR05669)
   cysteine [cytosol] + Na+ [extracellular] + tryptophan [extracellular] -> cysteine [extracellular] + Na+ [cytosol] + tryptophan [cytosol]
   Genes: SLC7A5
   Evidence: PMID 14770309, 14770310

403. transport of cysteine and phenylalanine (cytosol to extracellular) (MAR05713)
   cysteine [extracellular] + Na+ [extracellular] + phenylalanine [cytosol] -> cysteine [cytosol] + Na+ [cytosol] + phenylalanine [extracellular]
   Evidence: PMID 14770309, 14770310

404. transport of cysteine and phenylalanine (cytosol to extracellular) (MAR05684)
   cysteine [cytosol] + Na+ [extracellular] + phenylalanine [extracellular] -> cysteine [extracellular] + Na+ [cytosol] + phenylalanine [cytosol]
   Evidence: PMID 14770309, 14770310

405. transport of cysteine and tyrosine (cytosol to extracellular) (MAR05714)
   cysteine [extracellular] + Na+ [extracellular] + tyrosine [cytosol] -> cysteine [cytosol] + Na+ [cytosol] + tyrosine [extracellular]
   Evidence: PMID 14770309, 14770310

406. transport of cysteine and tyrosine (cytosol to extracellular) (MAR05699)
   cysteine [cytosol] + Na+ [extracellular] + tyrosine [extracellular] -> cysteine [extracellular] + Na+ [cytosol] + tyrosine [cytosol]
   Genes: SLC7A6
   Evidence: PMID 14770309, 14770310

407. transport of cysteine and leucine (cytosol to extracellular) (MAR05715)
   cysteine [extracellular] + leucine [cytosol] + Na+ [extracellular] -> cysteine [cytosol] + leucine [extracellular] + Na+ [cytosol]
   Genes: SLC7A6
   Evidence: PMID 14770309, 14770310

408. transport of cysteine and leucine (cytosol to extracellular) (MAR05730)
   cysteine [cytosol] + leucine [extracellular] + Na+ [extracellular] -> cysteine [extracellular] + leucine [cytosol] + Na+ [cytosol]
   Genes: SLC7A6
   Evidence: PMID 14770309, 14770310

409. transport of cysteine and proline (cytosol to extracellular) (MAR05716)
   cysteine [extracellular] + Na+ [extracellular] + proline [cytosol] -> cysteine [cytosol] + Na+ [cytosol] + proline [extracellular]
   Genes: SLC7A6
   Evidence: PMID 14770309, 14770310

410. transport of cysteine and threonine (cytosol to extracellular) (MAR05790)
   cysteine [cytosol] + Na+ [extracellular] + threonine [extracellular] -> cysteine [extracellular] + Na+ [cytosol] + threonine [cytosol]
   Genes: SLC1A5 or SLC1A4
   Evidence: PMID 14770309, 14770310

411. transport of cysteine and valine (cytosol to extracellular) (MAR05718)
   cysteine [extracellular] + Na+ [extracellular] + valine [cytosol] -> cysteine [cytosol] + Na+ [cytosol] + valine [extracellular]
   Evidence: PMID 14770309, 14770310

412. transport of cysteine and isoleucine (cytosol to extracellular) (MAR05820)
   cysteine [cytosol] + isoleucine [extracellular] + Na+ [extracellular] -> cysteine [extracellular] + isoleucine [cytosol] + Na+ [cytosol]
   Genes: SLC7A6
   Evidence: PMID 14770309, 14770310

413. transport of cysteine and threonine (cytosol to extracellular) (MAR05719)
   cysteine [extracellular] + Na+ [extracellular] + threonine [cytosol] -> cysteine [cytosol] + Na+ [cytosol] + threonine [extracellular]
   Genes: SLC1A5 or SLC1A4
   Evidence: PMID 14770309, 14770310

414. transport of cysteine and lysine (cytosol to extracellular) (MAR05915)
   cysteine [cytosol] + lysine [extracellular] -> cysteine [extracellular] + lysine [cytosol]
   Genes: SLC7A9 and SLC7A6 and SLC3A1
   Evidence: PMID 14770309, 14770310

415. transport of cysteine and homoserine (cytosol to extracellular) (MAR05720)
   cysteine [extracellular] + homoserine [cytosol] + Na+ [extracellular] -> cysteine [cytosol] + homoserine [extracellular] + Na+ [cytosol]
   Evidence: PMID 14770309, 14770310

416. transport of cysteine and ornithine (cytosol to extracellular) (MAR05947)
   cysteine [cytosol] + ornithine [extracellular] -> cysteine [extracellular] + ornithine [cytosol]
   Genes: SLC7A9 and SLC7A6 and SLC3A1
   Evidence: PMID 14770309, 14770310

417. transport of cysteine and isoleucine (cytosol to extracellular) (MAR05721)
   cysteine [extracellular] + isoleucine [cytosol] + Na+ [extracellular] -> cysteine [cytosol] + isoleucine [extracellular] + Na+ [cytosol]
   Genes: SLC7A6
   Evidence: PMID 14770309, 14770310

418. transport of cysteine and histidine (cytosol to extracellular) (MAR05963)
   cysteine [cytosol] + histidine [extracellular] -> cysteine [extracellular] + histidine [cytosol]
   Genes: SLC7A9 and SLC7A6 and SLC3A1
   Evidence: PMID 14770309, 14770310

419. transport of cysteine and lysine (cytosol to extracellular) (MAR05867)
   cysteine [extracellular] + lysine [cytosol] + Na+ [extracellular] -> cysteine [cytosol] + lysine [extracellular] + Na+ [cytosol]
   Genes: SLC7A6
   Evidence: PMID 14770309, 14770310

420. transport of cysteine (cytosol to extracellular) (MAR06887)
   cysteine [extracellular] + H+ [cytosol] + Na+ [extracellular] <-> cysteine [cytosol] + H+ [extracellular] + Na+ [cytosol]
   Genes: SLC38A5
   Evidence: PMID 12845534, 4652039, 18195088

421. transport of glycine and lysine (cytosol to extracellular) (MAR05907)
   glycine [cytosol] + lysine [extracellular] -> glycine [extracellular] + lysine [cytosol]
   Genes: SLC7A9 and SLC7A6 and SLC3A1
   Evidence: PMID 14770309, 14770310

422. transport of glycine (cytosol to extracellular) (MAR05076)
   glycine [extracellular] -> glycine [cytosol]
   Genes: (SLC7A8 and SLC3A2) or SLC7A5 or SLC36A1 or SLC7A10 or SLC43A1 or SLC6A18
   Evidence: PMID 12930836, 16288981, 911815, 10049700, 10574970, 11389679, 11557028, 11564694, 12824232, 14574404

423. transport of glycine and serine (cytosol to extracellular) (MAR05460)
   glycine [cytosol] + serine [extracellular] <-> glycine [extracellular] + serine [cytosol]
   Genes: SLC7A5 or SLC7A10 or SLC3A2
   Evidence: PMID 14770309, 14770310

424. transport of glycine (cytosol to extracellular) (MAR05320)
   glycine [extracellular] + Na+ [extracellular] -> glycine [cytosol] + Na+ [cytosol]
   Genes: SLC38A1 or SLC38A2 or SLC38A4 or SLC6A19
   Evidence: PMID 12845534, 10823827, 11452978, 15632147

425. transport of glycine and methionine (cytosol to extracellular) (MAR05461)
   glycine [cytosol] + methionine [extracellular] <-> glycine [extracellular] + methionine [cytosol]
   Genes: SLC7A5
   Evidence: PMID 14770309, 14770310

426. transport of chloride and glycine (cytosol to extracellular) (MAR05457)
   chloride [extracellular] + glycine [extracellular] + 3 Na+ [extracellular] -> chloride [cytosol] + glycine [cytosol] + 3 Na+ [cytosol]
   Genes: SLC6A5

427. transport of glycine and tryptophan (cytosol to extracellular) (MAR05462)
   glycine [cytosol] + tryptophan [extracellular] <-> glycine [extracellular] + tryptophan [cytosol]
   Genes: SLC7A5
   Evidence: PMID 14770309, 14770310

428. transport of glycine and phenylalanine (cytosol to extracellular) (MAR05463)
   glycine [cytosol] + phenylalanine [extracellular] <-> glycine [extracellular] + phenylalanine [cytosol]
   Genes: SLC7A5
   Evidence: PMID 14770309, 14770310